Tryptophan metabolism in butyrate-producing bacterium SM4/1
Subsystem of Path2Models BMID000000142732, a genome-scale metabolic model of butyrate-producing bacterium SM4/1. It holds 1 reaction and 1 gene.
The model assigns no subsystems; reactions are grouped by the KEGG pathway of their KEGG reaction, so a group may be only a fragment of its pathway. Arrows are two-way because the pipeline did not curate directions.

1. (S)-3-Hydroxybutanoyl-CoA:NAD+ oxidoreductase (MNXR2899_i), EC 1.1.1.157, 1.1.1.211, 1.1.1.35
   H(+) + NADH(2-) + acetoacetyl-CoA(4-) <-> (S)-3-hydroxybutanoyl-CoA(4-) + NAD(+)  (intracellular)
   Genes: CL3_07560